Transport, periplasmatic in Escherichia coli KTE159 (part 5 of 5)
Subsystem of AGORA2 Escherichia coli KTE159, a genome-scale metabolic model of Escherichia coli KTE159, version 2.01. It holds 1077 reactions.

870. SKF 96990 Glucuronide diffusion extracellular to periplasm (RPN_96990_GLCtex)
   SKF 96990 Glucuronide [extracellular space] ⇌ SKF 96990 Glucuronide [periplasm]

871. Glucuronate transport in via proton symport SKF 96990 Glucuronide, periplasmatic (RPN_96990_GLCt2pp)
   H+ [periplasm] + SKF 96990 Glucuronide [periplasm] → H+ [cytosol] + SKF 96990 Glucuronide [cytosol]

872. beta-glucuronidase reaction product export SKF 96990, periplasmatic (RPN_96990tepp)
   SKF 96990 [cytosol] → SKF 96990 [periplasm]

873. SKF 96990 diffusion extracellular to periplasm (RPN_96990tex)
   SKF 96990 [extracellular space] ⇌ SKF 96990 [periplasm]

874. SKF 89124 Glucuronide diffusion extracellular to periplasm (RPN_OH_GLCtex)
   SKF 89124 Glucuronide [extracellular space] ⇌ SKF 89124 Glucuronide [periplasm]

875. Glucuronate transport in via proton symport SKF 89124 Glucuronide, periplasmatic (RPN_OH_GLCt2pp)
   H+ [periplasm] + SKF 89124 Glucuronide [periplasm] → H+ [cytosol] + SKF 89124 Glucuronide [cytosol]

876. beta-glucuronidase reaction product export Hydroxy Ropinirole, periplasmatic (RPN_OHtepp)
   Hydroxy Ropinirole [cytosol] → Hydroxy Ropinirole [periplasm]

877. Hydroxy Ropinirole diffusion extracellular to periplasm (RPN_OHtex)
   Hydroxy Ropinirole [extracellular space] ⇌ Hydroxy Ropinirole [periplasm]

878. rosuvastatin-glucuronide diffusion extracellular to periplasm (RSVGLUCtex)
   rosuvastatin-glucuronide [extracellular space] ⇌ rosuvastatin-glucuronide [periplasm]

879. Glucuronate transport in via proton symport rosuvastatin-glucuronide, periplasmatic (RSVGLUCt2pp)
   H+ [periplasm] + rosuvastatin-glucuronide [periplasm] → H+ [cytosol] + rosuvastatin-glucuronide [cytosol]

880. beta-glucuronidase reaction product export rosuvastatin, periplasmatic (RSVtepp)
   rosuvastatin [cytosol] → rosuvastatin [periplasm]

881. rosuvastatin diffusion extracellular to periplasm (RSVtex)
   rosuvastatin [extracellular space] ⇌ rosuvastatin [periplasm]

882. R-6-Hydroxywarfarin Glucuronate diffusion extracellular to periplasm (R_6OH_WARF_GLCtex)
   R-6-Hydroxywarfarin Glucuronate [extracellular space] ⇌ R-6-Hydroxywarfarin Glucuronate [periplasm]

883. Glucuronate transport in via proton symport R-6-Hydroxywarfarin Glucuronate, periplasmatic (R_6OH_WARF_GLCt2pp)
   R-6-Hydroxywarfarin Glucuronate [periplasm] + H+ [periplasm] → R-6-Hydroxywarfarin Glucuronate [cytosol] + H+ [cytosol]

884. beta-glucuronidase reaction product export R-6-Hydroxywarfarin, periplasmatic (R_6OH_WARFtepp)
   R-6-Hydroxywarfarin [cytosol] → R-6-Hydroxywarfarin [periplasm]

885. R-6-Hydroxywarfarin diffusion extracellular to periplasm (R_6OH_WARFtex)
   R-6-Hydroxywarfarin [extracellular space] ⇌ R-6-Hydroxywarfarin [periplasm]

886. R-7-Hydroxy Warfarin Glucuronate diffusion extracellular to periplasm (R_7OH_WARF_GLCtex)
   R-7-Hydroxy Warfarin Glucuronate [extracellular space] ⇌ R-7-Hydroxy Warfarin Glucuronate [periplasm]

887. Glucuronate transport in via proton symport R-7-Hydroxy Warfarin Glucuronate, periplasmatic (R_7OH_WARF_GLCt2pp)
   R-7-Hydroxy Warfarin Glucuronate [periplasm] + H+ [periplasm] → R-7-Hydroxy Warfarin Glucuronate [cytosol] + H+ [cytosol]

888. beta-glucuronidase reaction product export R-7-Hydroxywarfarin, periplasmatic (R_7OH_WARFtepp)
   R-7-Hydroxywarfarin [cytosol] → R-7-Hydroxywarfarin [periplasm]

889. R-7-Hydroxywarfarin diffusion extracellular to periplasm (R_7OH_WARFtex)
   R-7-Hydroxywarfarin [extracellular space] ⇌ R-7-Hydroxywarfarin [periplasm]

890. R-8-Hydroxywarfarin Glucuronate diffusion extracellular to periplasm (R_8OH_WARF_GLCtex)
   R-8-Hydroxywarfarin Glucuronate [extracellular space] ⇌ R-8-Hydroxywarfarin Glucuronate [periplasm]

891. Glucuronate transport in via proton symport R-8-Hydroxywarfarin Glucuronate, periplasmatic (R_8OH_WARF_GLCt2pp)
   R-8-Hydroxywarfarin Glucuronate [periplasm] + H+ [periplasm] → R-8-Hydroxywarfarin Glucuronate [cytosol] + H+ [cytosol]

892. beta-glucuronidase reaction product export R-8-Hydroxywarfarin, periplasmatic (R_8OH_WARFtepp)
   R-8-Hydroxywarfarin [cytosol] → R-8-Hydroxywarfarin [periplasm]

893. R-8-Hydroxywarfarin diffusion extracellular to periplasm (R_8OH_WARFtex)
   R-8-Hydroxywarfarin [extracellular space] ⇌ R-8-Hydroxywarfarin [periplasm]

894. Salicin diffusion extracellular to periplasm (SALCNtex)
   Salicin [extracellular space] ⇌ Salicin [periplasm]

895. salicin transport via PEP:Pyr PTS, periplasmatic (SALCptspp)
   Phosphoenolpyruvate [cytosol] + Salicin [periplasm] → Pyruvate [cytosol] + Salicin 6-phosphate [cytosol]

896. D-glucitol diffusion extracellular to periplasm (SBT_Dtex)
   D-glucitol [extracellular space] ⇌ D-glucitol [periplasm]

897. D sorbitol transport via PEPPyr PTS, periplasmatic (SBTptspp)
   Phosphoenolpyruvate [cytosol] + D-glucitol [periplasm] → Pyruvate [cytosol] + D-Sorbitol 6-phosphate [cytosol]

898. beta-glucuronidase reaction product export Sb-611855 (Intermediate Of M3), periplasmatic (SB_611855tepp)
   Sb-611855 (Intermediate Of M3) [cytosol] → Sb-611855 (Intermediate Of M3) [periplasm]

899. Sb-611855 (Intermediate Of M3) diffusion extracellular to periplasm (SB_611855tex)
   Sb-611855 (Intermediate Of M3) [extracellular space] ⇌ Sb-611855 (Intermediate Of M3) [periplasm]

900. beta-glucuronidase reaction product export Sb_Y (Intermediate Of M4), periplasmatic (SB_Ytepp)
   Sb_Y (Intermediate Of M4) [cytosol] → Sb_Y (Intermediate Of M4) [periplasm]

901. Sb_Y (Intermediate Of M4) diffusion extracellular to periplasm (SB_Ytex)
   Sb_Y (Intermediate Of M4) [extracellular space] ⇌ Sb_Y (Intermediate Of M4) [periplasm]

902. SCH 488128 diffusion extracellular to periplasm (SCH_488128tex)
   SCH 488128 [extracellular space] ⇌ SCH 488128 [periplasm]

903. Glucuronate transport in via proton symport SCH 488128, periplasmatic (SCH_488128t2pp)
   H+ [periplasm] + SCH 488128 [periplasm] → H+ [cytosol] + SCH 488128 [cytosol]

904. SCH 57871 Glucuronide diffusion extracellular to periplasm (SCH_57871_GLCtex)
   SCH 57871 Glucuronide [extracellular space] ⇌ SCH 57871 Glucuronide [periplasm]

905. Glucuronate transport in via proton symport SCH 57871 Glucuronide, periplasmatic (SCH_57871_GLCt2pp)
   H+ [periplasm] + SCH 57871 Glucuronide [periplasm] → H+ [cytosol] + SCH 57871 Glucuronide [cytosol]

906. beta-glucuronidase reaction product export SCH 57871, periplasmatic (SCH_57871tepp)
   SCH 57871 [cytosol] → SCH 57871 [periplasm]

907. SCH 57871 diffusion extracellular to periplasm (SCH_57871tex)
   SCH 57871 [extracellular space] ⇌ SCH 57871 [periplasm]

908. D-serine diffusion extracellular to periplasm (SER_Dtex)
   D-serine [extracellular space] ⇌ D-serine [periplasm]

909. d_Serine transport via proton symport, periplasmatic (DSERt2rpp)
   H+ [periplasm] + D-serine [periplasm] ⇌ H+ [cytosol] + D-serine [cytosol]

910. L-serine diffusion extracellular to periplasm (SER_Ltex)
   L-serine [extracellular space] ⇌ L-serine [periplasm]

911. Major Facilitator (Mfs) Tcdb:2.A.18.8.1, periplasmatic (r2471pp)
   H+ [periplasm] + L-serine [periplasm] → H+ [cytosol] + L-serine [cytosol]

912. Major Facilitator (Mfs) Tcdb:2.A.1.44.1, periplasmatic (r2526pp)
   L-serine [periplasm] ⇌ L-serine [cytosol]

913. Nw 1689 Acyl Glucuronide diffusion extracellular to periplasm (SFND_1689_GLCtex)
   Nw 1689 Acyl Glucuronide [extracellular space] ⇌ Nw 1689 Acyl Glucuronide [periplasm]

914. Glucuronate transport in via proton symport Nw 1689 Acyl Glucuronide, periplasmatic (SFND_1689_GLCt2pp)
   H+ [periplasm] + Nw 1689 Acyl Glucuronide [periplasm] → H+ [cytosol] + Nw 1689 Acyl Glucuronide [cytosol]

915. beta-glucuronidase reaction product export Nw 1689 (N-Dealkylated Safinamide), periplasmatic (SFND_1689tepp)
   Nw 1689 (N-Dealkylated Safinamide) [cytosol] → Nw 1689 (N-Dealkylated Safinamide) [periplasm]

916. Nw 1689 (N-Dealkylated Safinamide) diffusion extracellular to periplasm (SFND_1689tex)
   Nw 1689 (N-Dealkylated Safinamide) [extracellular space] ⇌ Nw 1689 (N-Dealkylated Safinamide) [periplasm]

917. Sulfathiazole Glucuronide diffusion extracellular to periplasm (SFTZ_GLCtex)
   Sulfathiazole Glucuronide [extracellular space] ⇌ Sulfathiazole Glucuronide [periplasm]

918. Glucuronate transport in via proton symport Sulfathiazole Glucuronide, periplasmatic (SFTZ_GLCt2pp)
   H+ [periplasm] + Sulfathiazole Glucuronide [periplasm] → H+ [cytosol] + Sulfathiazole Glucuronide [cytosol]

919. beta-glucuronidase reaction product export Sulfathiazole, periplasmatic (SFTZtepp)
   Sulfathiazole [cytosol] → Sulfathiazole [periplasm]

920. Sulfathiazole diffusion extracellular to periplasm (SFTZtex)
   Sulfathiazole [extracellular space] ⇌ Sulfathiazole [periplasm]

921. Siroheme diffusion extracellular to periplasm (SHEMEtex)
   Siroheme [extracellular space] ⇌ Siroheme [periplasm]

922. Siroheme transport via ABC system, periplasmatic (SHEMEabcpp)
   ATP [cytosol] + H2O [cytosol] + Siroheme [periplasm] → ADP [cytosol] + H+ [cytosol] + phosphate [cytosol] + Siroheme [cytosol]

923. simvastatin-acyl-glucuronide diffusion extracellular to periplasm (SIMVGLUCtex)
   simvastatin-acyl-glucuronide [extracellular space] ⇌ simvastatin-acyl-glucuronide [periplasm]

924. Glucuronate transport in via proton symport simvastatin-acyl-glucuronide, periplasmatic (SIMVGLUCt2pp)
   H+ [periplasm] + simvastatin-acyl-glucuronide [periplasm] → H+ [cytosol] + simvastatin-acyl-glucuronide [cytosol]

925. 2-Sulfamoylacetylphenol Glucuronide diffusion extracellular to periplasm (SMAP_GLCtex)
   2-Sulfamoylacetylphenol Glucuronide [extracellular space] ⇌ 2-Sulfamoylacetylphenol Glucuronide [periplasm]

926. Glucuronate transport in via proton symport 2-Sulfamoylacetylphenol Glucuronide, periplasmatic (SMAP_GLCt2pp)
   H+ [periplasm] + 2-Sulfamoylacetylphenol Glucuronide [periplasm] → H+ [cytosol] + 2-Sulfamoylacetylphenol Glucuronide [cytosol]

927. beta-glucuronidase reaction product export 2-Sulfamoylacetylphenol, periplasmatic (SMAPtepp)
   2-Sulfamoylacetylphenol [cytosol] → 2-Sulfamoylacetylphenol [periplasm]

928. 2-Sulfamoylacetylphenol diffusion extracellular to periplasm (SMAPtex)
   2-Sulfamoylacetylphenol [extracellular space] ⇌ 2-Sulfamoylacetylphenol [periplasm]

929. beta-glucuronidase reaction product export simvastatin dihydroxy acid form, periplasmatic (SMVACIDtepp)
   simvastatin dihydroxy acid form [cytosol] → simvastatin dihydroxy acid form [periplasm]

930. simvastatin dihydroxy acid form diffusion extracellular to periplasm (SMVACIDtex)
   simvastatin dihydroxy acid form [extracellular space] ⇌ simvastatin dihydroxy acid form [periplasm]

931. SN38 glucuronide diffusion extracellular to periplasm (SN38Gtex)
   SN38 glucuronide [extracellular space] ⇌ SN38 glucuronide [periplasm]

932. Glucuronate transport in via proton symport SN38 glucuronide, periplasmatic (SN38Gt2pp)
   H+ [periplasm] + SN38 glucuronide [periplasm] → H+ [cytosol] + SN38 glucuronide [cytosol]

933. beta-glucuronidase reaction product export SN-38 (active metabolite of irinotecan), periplasmatic (SN38tepp)
   SN-38 [cytosol] → SN-38 [periplasm]

934. SN-38 diffusion extracellular to periplasm (SN38tex)
   SN-38 [extracellular space] ⇌ SN-38 [periplasm]

935. sulfate diffusion extracellular to periplasm (SO4tex)
   sulfate [extracellular space] ⇌ sulfate [periplasm]

936. sulfate transport via ABC system, periplasmatic (SULabcpp), EC 3.6.3.25
   ATP [cytosol] + H2O [cytosol] + sulfate [periplasm] → ADP [cytosol] + H+ [cytosol] + phosphate [cytosol] + sulfate [cytosol]

937. Spermidine diffusion extracellular to periplasm (SPMDtex)
   Spermidine [extracellular space] ⇌ Spermidine [periplasm]

938. spermidine transport via ABC system, periplasmatic (SPMDabcpp), EC 3.6.3.31
   ATP [cytosol] + H2O [cytosol] + Spermidine [periplasm] → ADP [cytosol] + H+ [cytosol] + phosphate [cytosol] + Spermidine [cytosol]

939. Sulfinpyrazone Glucuronide diffusion extracellular to periplasm (SPZ_GLCtex)
   Sulfinpyrazone Glucuronide [extracellular space] ⇌ Sulfinpyrazone Glucuronide [periplasm]

940. Glucuronate transport in via proton symport Sulfinpyrazone Glucuronide, periplasmatic (SPZ_GLCt2pp)
   H+ [periplasm] + Sulfinpyrazone Glucuronide [periplasm] → H+ [cytosol] + Sulfinpyrazone Glucuronide [cytosol]

941. Sulfinpyrazone Sulfone Glucuronide diffusion extracellular to periplasm (SPZ_SFN_GLCtex)
   Sulfinpyrazone Sulfone Glucuronide [extracellular space] ⇌ Sulfinpyrazone Sulfone Glucuronide [periplasm]

942. Glucuronate transport in via proton symport Sulfinpyrazone Sulfone Glucuronide, periplasmatic (SPZ_SFN_GLCt2pp)
   H+ [periplasm] + Sulfinpyrazone Sulfone Glucuronide [periplasm] → H+ [cytosol] + Sulfinpyrazone Sulfone Glucuronide [cytosol]

943. beta-glucuronidase reaction product export Sulfinpyrazone Sulfone, periplasmatic (SPZ_SFNtepp)
   Sulfinpyrazone Sulfone [cytosol] → Sulfinpyrazone Sulfone [periplasm]

944. Sulfinpyrazone Sulfone diffusion extracellular to periplasm (SPZ_SFNtex)
   Sulfinpyrazone Sulfone [extracellular space] ⇌ Sulfinpyrazone Sulfone [periplasm]

945. beta-glucuronidase reaction product export Sulfinpyrazone, periplasmatic (SPZtepp)
   Sulfinpyrazone [cytosol] → Sulfinpyrazone [periplasm]

946. Sulfinpyrazone diffusion extracellular to periplasm (SPZtex)
   Sulfinpyrazone [extracellular space] ⇌ Sulfinpyrazone [periplasm]

947. Sitagliptin M3 (Ether Glucuronide Conjugate Of A Hydroxylated Derivative) diffusion extracellular to periplasm (STG_M3tex)
   Sitagliptin M3 (Ether Glucuronide Conjugate Of A Hydroxylated Derivative) [extracellular space] ⇌ Sitagliptin M3 (Ether Glucuronide Conjugate Of A Hydroxylated Derivative) [periplasm]

948. Glucuronate transport in via proton symport Sitagliptin M3 (Ether Glucuronide Conjugate Of A Hydroxylated Derivative), periplasm... <Preview truncated at 128 characters> (STG_M3t2pp)
   H+ [periplasm] + Sitagliptin M3 (Ether Glucuronide Conjugate Of A Hydroxylated Derivative) [periplasm] → H+ [cytosol] + Sitagliptin M3 (Ether Glucuronide Conjugate Of A Hydroxylated Derivative) [cytosol]

949. Sitagliptin M4 (N-Carbomyl Glucuronide Conjugate) diffusion extracellular to periplasm (STG_M4tex)
   Sitagliptin M4 (N-Carbomyl Glucuronide Conjugate) [extracellular space] ⇌ Sitagliptin M4 (N-Carbomyl Glucuronide Conjugate) [periplasm]

950. Glucuronate transport in via proton symport Sitagliptin M4 (N-Carbomyl Glucuronide Conjugate), periplasmatic (STG_M4t2pp)
   H+ [periplasm] + Sitagliptin M4 (N-Carbomyl Glucuronide Conjugate) [periplasm] → H+ [cytosol] + Sitagliptin M4 (N-Carbomyl Glucuronide Conjugate) [cytosol]

951. beta-glucuronidase reaction product export Sitagliptin, periplasmatic (STGtepp)
   Sitagliptin [cytosol] → Sitagliptin [periplasm]

952. Sitagliptin diffusion extracellular to periplasm (STGtex)
   Sitagliptin [extracellular space] ⇌ Sitagliptin [periplasm]

953. Sucrose diffusion extracellular to periplasm (SUCRtex)
   Sucrose [extracellular space] ⇌ Sucrose [periplasm]

954. sucrose transport via PEP:Pyr PTS, periplasmatic (SUCptspp)
   Phosphoenolpyruvate [cytosol] + Sucrose [periplasm] → Pyruvate [cytosol] + Sucrose 6-phosphate [cytosol]

955. sulfoacetate diffusion extracellular to periplasm (SULFACtex)
   sulfoacetate [extracellular space] ⇌ sulfoacetate [periplasm]

956. sulfoacetate transport via ABC system, periplasmatic (SULFACabcpp)
   ATP [cytosol] + H2O [cytosol] + sulfoacetate [periplasm] → ADP [cytosol] + H+ [cytosol] + phosphate [cytosol] + sulfoacetate [cytosol]

957. S-4-Hydroxywarfarin Glucuronate diffusion extracellular to periplasm (S_4OH_WARF_GLCtex)
   S-4-Hydroxywarfarin Glucuronate [extracellular space] ⇌ S-4-Hydroxywarfarin Glucuronate [periplasm]

958. Glucuronate transport in via proton symport S-4-Hydroxywarfarin Glucuronate, periplasmatic (S_4OH_WARF_GLCt2pp)
   S-4-Hydroxywarfarin Glucuronate [periplasm] + H+ [periplasm] → S-4-Hydroxywarfarin Glucuronate [cytosol] + H+ [cytosol]

959. beta-glucuronidase reaction product export S-4-Hydroxywarfarin, periplasmatic (S_4OH_WARFtepp)
   S-4-Hydroxywarfarin [cytosol] → S-4-Hydroxywarfarin [periplasm]

960. S-4-Hydroxywarfarin diffusion extracellular to periplasm (S_4OH_WARFtex)
   S-4-Hydroxywarfarin [extracellular space] ⇌ S-4-Hydroxywarfarin [periplasm]

961. S-6-Hydroxywarfarin Glucuronate diffusion extracellular to periplasm (S_6OH_WARF_GLCtex)
   S-6-Hydroxywarfarin Glucuronate [extracellular space] ⇌ S-6-Hydroxywarfarin Glucuronate [periplasm]

962. Glucuronate transport in via proton symport S-6-Hydroxywarfarin Glucuronate, periplasmatic (S_6OH_WARF_GLCt2pp)
   S-6-Hydroxywarfarin Glucuronate [periplasm] + H+ [periplasm] → S-6-Hydroxywarfarin Glucuronate [cytosol] + H+ [cytosol]

963. beta-glucuronidase reaction product export S-6-Hydroxywarfarin, periplasmatic (S_6OH_WARFtepp)
   S-6-Hydroxywarfarin [cytosol] → S-6-Hydroxywarfarin [periplasm]

964. S-6-Hydroxywarfarin diffusion extracellular to periplasm (S_6OH_WARFtex)
   S-6-Hydroxywarfarin [extracellular space] ⇌ S-6-Hydroxywarfarin [periplasm]

965. N-(2-Methyl-3-Chlorophenyl)-Anthranilic Acid diffusion extracellular to periplasm (TATtex)
   N-(2-Methyl-3-Chlorophenyl)-Anthranilic Acid [extracellular space] ⇌ N-(2-Methyl-3-Chlorophenyl)-Anthranilic Acid [periplasm]

966. Glucuronate transport in via proton symport N-(2-Methyl-3-Chlorophenyl)-Anthranilic Acid, periplasmatic (TATt2pp)
   H+ [periplasm] + N-(2-Methyl-3-Chlorophenyl)-Anthranilic Acid [periplasm] → H+ [cytosol] + N-(2-Methyl-3-Chlorophenyl)-Anthranilic Acid [cytosol]

967. Taurine diffusion extracellular to periplasm (TAURtex)
   Taurine [extracellular space] ⇌ Taurine [periplasm]

968. taurine transport via ABC system, periplasmatic (TAURabcpp), EC 3.6.3.36
   ATP [cytosol] + H2O [cytosol] + Taurine [periplasm] → ADP [cytosol] + H+ [cytosol] + phosphate [cytosol] + Taurine [cytosol]

969. Troglitazone Glucuronide diffusion extracellular to periplasm (TGZ_GLCtex)
   Troglitazone Glucuronide [extracellular space] ⇌ Troglitazone Glucuronide [periplasm]

970. Glucuronate transport in via proton symport Troglitazone Glucuronide, periplasmatic (TGZ_GLCt2pp)
   H+ [periplasm] + Troglitazone Glucuronide [periplasm] → H+ [cytosol] + Troglitazone Glucuronide [cytosol]

971. beta-glucuronidase reaction product export Troglitazone, periplasmatic (TGZtepp)
   Troglitazone [cytosol] → Troglitazone [periplasm]

972. Troglitazone diffusion extracellular to periplasm (TGZtex)
   Troglitazone [extracellular space] ⇌ Troglitazone [periplasm]

973. Thiamin diffusion extracellular to periplasm (THMtex)
   Thiamin [extracellular space] ⇌ Thiamin [periplasm]

974. thiamine transport via ABC system, periplasmatic (THMabcpp)
   ATP [cytosol] + H2O [cytosol] + Thiamin [periplasm] → ADP [cytosol] + H+ [cytosol] + phosphate [cytosol] + Thiamin [cytosol]

975. Thiamine Transport in via Proton Antiport, periplasmatic (THMt3pp)
   H+ [cytosol] + Thiamin [periplasm] ⇌ H+ [periplasm] + Thiamin [cytosol]

976. L-threonine diffusion extracellular to periplasm (THR_Ltex)
   L-threonine [extracellular space] ⇌ L-threonine [periplasm]

977. L-threonine reversible transport via proton symport, periplasmatic (THRt2rpp)
   H+ [periplasm] + L-threonine [periplasm] ⇌ H+ [cytosol] + L-threonine [cytosol]

978. beta-glucuronidase reaction product export thiomethyl-sulphoxide-conjugate-acetaminophen, periplasmatic (THSACMPtepp)
   thiomethyl-sulphoxide-conjugate-acetaminophen [cytosol] → thiomethyl-sulphoxide-conjugate-acetaminophen [periplasm]

979. thiomethyl-sulphoxide-conjugate-acetaminophen diffusion extracellular to periplasm (THSACMPtex)
   thiomethyl-sulphoxide-conjugate-acetaminophen [extracellular space] ⇌ thiomethyl-sulphoxide-conjugate-acetaminophen [periplasm]

980. Thymidine diffusion extracellular to periplasm (THYMDtex)
   Thymidine [extracellular space] ⇌ Thymidine [periplasm]

981. Thymidine Transport in via Proton Symport Reversible, periplasmatic (THMDt2rpp)
   H+ [periplasm] + Thymidine [periplasm] ⇌ H+ [cytosol] + Thymidine [cytosol]

982. Thymidine Transport in via Sodium Symport, periplasmatic (THMDt4pp)
   Sodium [periplasm] + Thymidine [periplasm] → Sodium [cytosol] + Thymidine [cytosol]

983. beta-glucuronidase reaction product export Tolfenamic Acid 1A, periplasmatic (TLF_A_1Atepp)
   Tolfenamic Acid 1A [cytosol] → Tolfenamic Acid 1A [periplasm]

984. Tolfenamic Acid 1A diffusion extracellular to periplasm (TLF_A_1Atex)
   Tolfenamic Acid 1A [extracellular space] ⇌ Tolfenamic Acid 1A [periplasm]

985. beta-glucuronidase reaction product export Tolfenamic Acid 1B, periplasmatic (TLF_A_1Btepp)
   Tolfenamic Acid 1B [cytosol] → Tolfenamic Acid 1B [periplasm]

986. Tolfenamic Acid 1B diffusion extracellular to periplasm (TLF_A_1Btex)
   Tolfenamic Acid 1B [extracellular space] ⇌ Tolfenamic Acid 1B [periplasm]

987. beta-glucuronidase reaction product export Tolfenamic Acid 1X, periplasmatic (TLF_A_1Xtepp)
   Tolfenamic Acid 1X [cytosol] → Tolfenamic Acid 1X [periplasm]

988. Tolfenamic Acid 1X diffusion extracellular to periplasm (TLF_A_1Xtex)
   Tolfenamic Acid 1X [extracellular space] ⇌ Tolfenamic Acid 1X [periplasm]

989. beta-glucuronidase reaction product export Tolfenamic Acid 2A, periplasmatic (TLF_A_2Atepp)
   Tolfenamic Acid 2A [cytosol] → Tolfenamic Acid 2A [periplasm]

990. Tolfenamic Acid 2A diffusion extracellular to periplasm (TLF_A_2Atex)
   Tolfenamic Acid 2A [extracellular space] ⇌ Tolfenamic Acid 2A [periplasm]

991. beta-glucuronidase reaction product export Tolfenamic Acid 2, periplasmatic (TLF_A_2tepp)
   Tolfenamic Acid 2 [cytosol] → Tolfenamic Acid 2 [periplasm]

992. Tolfenamic Acid 2 diffusion extracellular to periplasm (TLF_A_2tex)
   Tolfenamic Acid 2 [extracellular space] ⇌ Tolfenamic Acid 2 [periplasm]

993. beta-glucuronidase reaction product export Tolfenamic Acid 3, periplasmatic (TLF_A_3tepp)
   Tolfenamic Acid 3 [cytosol] → Tolfenamic Acid 3 [periplasm]

994. Tolfenamic Acid 3 diffusion extracellular to periplasm (TLF_A_3tex)
   Tolfenamic Acid 3 [extracellular space] ⇌ Tolfenamic Acid 3 [periplasm]

995. beta-glucuronidase reaction product export Tolfenamic Acid 4, periplasmatic (TLF_A_4tepp)
   Tolfenamic Acid 4 [cytosol] → Tolfenamic Acid 4 [periplasm]

996. Tolfenamic Acid 4 diffusion extracellular to periplasm (TLF_A_4tex)
   Tolfenamic Acid 4 [extracellular space] ⇌ Tolfenamic Acid 4 [periplasm]

997. N-(2-Hydroxymethyl-3-Chlorophenyl)-Anthranilic Acid  diffusion extracellular to periplasm (TLF_A_M1tex)
   N-(2-Hydroxymethyl-3-Chlorophenyl)-Anthranilic Acid [extracellular space] ⇌ N-(2-Hydroxymethyl-3-Chlorophenyl)-Anthranilic Acid [periplasm]

998. Glucuronate transport in via proton symport N-(2-Hydroxymethyl-3-Chlorophenyl)-Anthranilic Acid, periplasmatic (TLF_A_M1t2pp)
   H+ [periplasm] + N-(2-Hydroxymethyl-3-Chlorophenyl)-Anthranilic Acid [periplasm] → H+ [cytosol] + N-(2-Hydroxymethyl-3-Chlorophenyl)-Anthranilic Acid [cytosol]

999. N-(2-Hydroxymethyl-3-Chloro-4-Hydroxyphenyl)-Anthranilic Acid  diffusion extracellular to periplasm (TLF_A_M2tex)
   N-(2-Hydroxymethyl-3-Chloro-4-Hydroxyphenyl)-Anthranilic Acid [extracellular space] ⇌ N-(2-Hydroxymethyl-3-Chloro-4-Hydroxyphenyl)-Anthranilic Acid [periplasm]

1000. Glucuronate transport in via proton symport N-(2-Hydroxymethyl-3-Chloro-4-Hydroxyphenyl)-Anthranilic Acid, periplasmatic (TLF_A_M2t2pp)
   H+ [periplasm] + N-(2-Hydroxymethyl-3-Chloro-4-Hydroxyphenyl)-Anthranilic Acid [periplasm] → H+ [cytosol] + N-(2-Hydroxymethyl-3-Chloro-4-Hydroxyphenyl)-Anthranilic Acid [cytosol]

1001. N-(2-Formyl-3-Chlorophenyl) Anthranilic Acid  diffusion extracellular to periplasm (TLF_A_M3tex)
   N-(2-Formyl-3-Chlorophenyl) Anthranilic Acid [extracellular space] ⇌ N-(2-Formyl-3-Chlorophenyl) Anthranilic Acid [periplasm]

1002. Glucuronate transport in via proton symport N-(2-Formyl-3-Chlorophenyl) Anthranilic Acid, periplasmatic (TLF_A_M3t2pp)
   H+ [periplasm] + N-(2-Formyl-3-Chlorophenyl) Anthranilic Acid [periplasm] → H+ [cytosol] + N-(2-Formyl-3-Chlorophenyl) Anthranilic Acid [cytosol]

1003. Tolfenamic Acid M4A diffusion extracellular to periplasm (TLF_A_M4Atex)
   Tolfenamic Acid M4A [extracellular space] ⇌ Tolfenamic Acid M4A [periplasm]

1004. Glucuronate transport in via proton symport Tolfenamic Acid M4A, periplasmatic (TLF_A_M4At2pp)
   H+ [periplasm] + Tolfenamic Acid M4A [periplasm] → H+ [cytosol] + Tolfenamic Acid M4A [cytosol]

1005. N-(2-Methyl-3- Chloro-4-Hydroxyphenyl)-Anthranilic Acid  diffusion extracellular to periplasm (TLF_A_M4tex)
   N-(2-Methyl-3- Chloro-4-Hydroxyphenyl)-Anthranilic Acid [extracellular space] ⇌ N-(2-Methyl-3- Chloro-4-Hydroxyphenyl)-Anthranilic Acid [periplasm]

1006. Glucuronate transport in via proton symport N-(2-Methyl-3- Chloro-4-Hydroxyphenyl)-Anthranilic Acid, periplasmatic (TLF_A_M4t2pp)
   H+ [periplasm] + N-(2-Methyl-3- Chloro-4-Hydroxyphenyl)-Anthranilic Acid [periplasm] → H+ [cytosol] + N-(2-Methyl-3- Chloro-4-Hydroxyphenyl)-Anthranilic Acid [cytosol]

1007. Tolfenamic Acid M5A diffusion extracellular to periplasm (TLF_A_M5Atex)
   Tolfenamic Acid M5A [extracellular space] ⇌ Tolfenamic Acid M5A [periplasm]

1008. Glucuronate transport in via proton symport Tolfenamic Acid M5A, periplasmatic (TLF_A_M5At2pp)
   H+ [periplasm] + Tolfenamic Acid M5A [periplasm] → H+ [cytosol] + Tolfenamic Acid M5A [cytosol]

1009. Tolfenamic Acid M5B diffusion extracellular to periplasm (TLF_A_M5Btex)
   Tolfenamic Acid M5B [extracellular space] ⇌ Tolfenamic Acid M5B [periplasm]

1010. Glucuronate transport in via proton symport Tolfenamic Acid M5B, periplasmatic (TLF_A_M5Bt2pp)
   H+ [periplasm] + Tolfenamic Acid M5B [periplasm] → H+ [cytosol] + Tolfenamic Acid M5B [cytosol]

1011. N-(2-Methyl-3-Chloro-5-Hydroxyphenyl)-Anthranilic Acid  diffusion extracellular to periplasm (TLF_A_M5tex)
   N-(2-Methyl-3-Chloro-5-Hydroxyphenyl)-Anthranilic Acid [extracellular space] ⇌ N-(2-Methyl-3-Chloro-5-Hydroxyphenyl)-Anthranilic Acid [periplasm]

1012. Glucuronate transport in via proton symport N-(2-Methyl-3-Chloro-5-Hydroxyphenyl)-Anthranilic Acid, periplasmatic (TLF_A_M5t2pp)
   H+ [periplasm] + N-(2-Methyl-3-Chloro-5-Hydroxyphenyl)-Anthranilic Acid [periplasm] → H+ [cytosol] + N-(2-Methyl-3-Chloro-5-Hydroxyphenyl)-Anthranilic Acid [cytosol]

1013. beta-glucuronidase reaction product export N-(2-Methyl-3-Chloro-5-Hydroxyphenyl)-Anthranilic Acid, periplasmatic (TLF_A_M5tepp)
   N-(2-Methyl-3-Chloro-5-Hydroxyphenyl)-Anthranilic Acid [cytosol] → N-(2-Methyl-3-Chloro-5-Hydroxyphenyl)-Anthranilic Acid [periplasm]

1014. N-(2-Carboxy-3-Chlorophenyl)-Anthranilic Acid  diffusion extracellular to periplasm (TLF_A_M6tex)
   N-(2-Carboxy-3-Chlorophenyl)-Anthranilic Acid [extracellular space] ⇌ N-(2-Carboxy-3-Chlorophenyl)-Anthranilic Acid [periplasm]

1015. Glucuronate transport in via proton symport N-(2-Carboxy-3-Chlorophenyl)-Anthranilic Acid, periplasmatic (TLF_A_M6t2pp)
   H+ [periplasm] + N-(2-Carboxy-3-Chlorophenyl)-Anthranilic Acid [periplasm] → H+ [cytosol] + N-(2-Carboxy-3-Chlorophenyl)-Anthranilic Acid [cytosol]

1016. N-(2-Methyl-3-Chloro-4-Metoxyphenyl)-Anthranilic Acid  diffusion extracellular to periplasm (TLF_A_M9tex)
   N-(2-Methyl-3-Chloro-4-Metoxyphenyl)-Anthranilic Acid [extracellular space] ⇌ N-(2-Methyl-3-Chloro-4-Metoxyphenyl)-Anthranilic Acid [periplasm]

1017. Glucuronate transport in via proton symport N-(2-Methyl-3-Chloro-4-Metoxyphenyl)-Anthranilic Acid, periplasmatic (TLF_A_M9t2pp)
   H+ [periplasm] + N-(2-Methyl-3-Chloro-4-Metoxyphenyl)-Anthranilic Acid [periplasm] → H+ [cytosol] + N-(2-Methyl-3-Chloro-4-Metoxyphenyl)-Anthranilic Acid [cytosol]

1018. beta-glucuronidase reaction product export Tolfenamic Acid, periplasmatic (TLF_Atepp)
   Tolfenamic Acid [cytosol] → Tolfenamic Acid [periplasm]

1019. Tolfenamic Acid diffusion extracellular to periplasm (TLF_Atex)
   Tolfenamic Acid [extracellular space] ⇌ Tolfenamic Acid [periplasm]

1020. Telmisartan Glucuronide diffusion extracellular to periplasm (TLMS_GLCtex)
   Telmisartan Glucuronide [extracellular space] ⇌ Telmisartan Glucuronide [periplasm]

1021. Glucuronate transport in via proton symport Telmisartan Glucuronide, periplasmatic (TLMS_GLCt2pp)
   H+ [periplasm] + Telmisartan Glucuronide [periplasm] → H+ [cytosol] + Telmisartan Glucuronide [cytosol]

1022. beta-glucuronidase reaction product export Telmisartan, periplasmatic (TLMStepp)
   Telmisartan [cytosol] → Telmisartan [periplasm]

1023. Telmisartan diffusion extracellular to periplasm (TLMStex)
   Telmisartan [extracellular space] ⇌ Telmisartan [periplasm]

1024. beta-glucuronidase reaction product export thiomethyl-conjugate-acetaminophen, periplasmatic (TMACMPtepp)
   thiomethyl-conjugate-acetaminophen [cytosol] → thiomethyl-conjugate-acetaminophen [periplasm]

1025. thiomethyl-conjugate-acetaminophen diffusion extracellular to periplasm (TMACMPtex)
   thiomethyl-conjugate-acetaminophen [extracellular space] ⇌ thiomethyl-conjugate-acetaminophen [periplasm]

1026. Trimethylamine N-oxide diffusion extracellular to periplasm (TMAOtex)
   Trimethylamine N-oxide [extracellular space] ⇌ Trimethylamine N-oxide [periplasm]

1027. trimethylamine diffusion extracellular to periplasm (TMAtex)
   trimethylamine [extracellular space] ⇌ trimethylamine [periplasm]

1028. Tolcapone N-Acetyl Amino Glucuronide diffusion extracellular to periplasm (TOLCP_AC_GLCtex)
   Tolcapone N-Acetyl Amino Glucuronide [extracellular space] ⇌ Tolcapone N-Acetyl Amino Glucuronide [periplasm]

1029. Glucuronate transport in via proton symport Tolcapone N-Acetyl Amino Glucuronide, periplasmatic (TOLCP_AC_GLCt2pp)
   H+ [periplasm] + Tolcapone N-Acetyl Amino Glucuronide [periplasm] → H+ [cytosol] + Tolcapone N-Acetyl Amino Glucuronide [cytosol]

1030. beta-glucuronidase reaction product export Tolcapone N-Acetyl Amino Metabolite, periplasmatic (TOLCP_ACtepp)
   Tolcapone N-Acetyl Amino Metabolite [cytosol] → Tolcapone N-Acetyl Amino Metabolite [periplasm]

1031. Tolcapone N-Acetyl Amino Metabolite diffusion extracellular to periplasm (TOLCP_ACtex)
   Tolcapone N-Acetyl Amino Metabolite [extracellular space] ⇌ Tolcapone N-Acetyl Amino Metabolite [periplasm]

1032. Tolcapone Amine Glucuronide diffusion extracellular to periplasm (TOLCP_AM_GLCtex)
   Tolcapone Amine Glucuronide [extracellular space] ⇌ Tolcapone Amine Glucuronide [periplasm]

1033. Glucuronate transport in via proton symport Tolcapone Amine Glucuronide, periplasmatic (TOLCP_AM_GLCt2pp)
   H+ [periplasm] + Tolcapone Amine Glucuronide [periplasm] → H+ [cytosol] + Tolcapone Amine Glucuronide [cytosol]

1034. beta-glucuronidase reaction product export Tolcapone Amine Derivative, periplasmatic (TOLCP_AMtepp)
   Tolcapone Amine Derivative [cytosol] → Tolcapone Amine Derivative [periplasm]

1035. Tolcapone Amine Derivative diffusion extracellular to periplasm (TOLCP_AMtex)
   Tolcapone Amine Derivative [extracellular space] ⇌ Tolcapone Amine Derivative [periplasm]

1036. Tolcapone 3-Beta-D-Glucuronide diffusion extracellular to periplasm (TOLCP_GLCtex)
   Tolcapone 3-Beta-D-Glucuronide [extracellular space] ⇌ Tolcapone 3-Beta-D-Glucuronide [periplasm]

1037. Glucuronate transport in via proton symport Tolcapone 3-Beta-D-Glucuronide, periplasmatic (TOLCP_GLCt2pp)
   H+ [periplasm] + Tolcapone 3-Beta-D-Glucuronide [periplasm] → H+ [cytosol] + Tolcapone 3-Beta-D-Glucuronide [cytosol]

1038. beta-glucuronidase reaction product export Tolcapone?Ñ?è, periplasmatic (TOLCPtepp)
   Tolcapone [cytosol] → Tolcapone [periplasm]

1039. Tolcapone?Ñ?è diffusion extracellular to periplasm (TOLCPtex)
   Tolcapone [extracellular space] ⇌ Tolcapone [periplasm]

1040. beta-glucuronidase reaction product export Tempol Hydroxylamine, periplasmatic (TPNOHtepp)
   Tempol Hydroxylamine [cytosol] → Tempol Hydroxylamine [periplasm]

1041. Tempol Hydroxylamine diffusion extracellular to periplasm (TPNOHtex)
   Tempol Hydroxylamine [extracellular space] ⇌ Tempol Hydroxylamine [periplasm]

1042. Tempol 1-O-Glucuronide And 4-O-Glucoside diffusion extracellular to periplasm (TPNO_1GLC_4Gtex)
   Tempol 1-O-Glucuronide And 4-O-Glucoside [extracellular space] ⇌ Tempol 1-O-Glucuronide And 4-O-Glucoside [periplasm]

1043. Glucuronate transport in via proton symport Tempol 1-O-Glucuronide And 4-O-Glucoside, periplasmatic (TPNO_1GLC_4Gt2pp)
   H+ [periplasm] + Tempol 1-O-Glucuronide And 4-O-Glucoside [periplasm] → H+ [cytosol] + Tempol 1-O-Glucuronide And 4-O-Glucoside [cytosol]

1044. Tempol 4-O-Glucuronide diffusion extracellular to periplasm (TPNO_4GLCtex)
   Tempol 4-O-Glucuronide [extracellular space] ⇌ Tempol 4-O-Glucuronide [periplasm]

1045. Glucuronate transport in via proton symport Tempol 4-O-Glucuronide, periplasmatic (TPNO_4GLCt2pp)
   H+ [periplasm] + Tempol 4-O-Glucuronide [periplasm] → H+ [cytosol] + Tempol 4-O-Glucuronide [cytosol]

1046. beta-glucuronidase reaction product export Tempol 4-O-Glucoside, periplasmatic (TPNO_4Gtepp)
   Tempol 4-O-Glucoside [cytosol] → Tempol 4-O-Glucoside [periplasm]

1047. Tempol 4-O-Glucoside diffusion extracellular to periplasm (TPNO_4Gtex)
   Tempol 4-O-Glucoside [extracellular space] ⇌ Tempol 4-O-Glucoside [periplasm]

1048. Trehalose diffusion extracellular to periplasm (TREtex)
   Trehalose [extracellular space] ⇌ Trehalose [periplasm]

1049. trehalose transport via PEP:Pyr PTS, periplasmatic (TREptspp), EC 2.7.1.69
   Phosphoenolpyruvate [cytosol] + Trehalose [periplasm] → Pyruvate [cytosol] + alpha,alpha-Trehalose 6-phosphate [cytosol]

1050. L-tryptophan diffusion extracellular to periplasm (TRP_Ltex)
   L-tryptophan [extracellular space] ⇌ L-tryptophan [periplasm]

1051. L-tryptophan reversible transport via proton symport, periplasmatic (TRPt2rpp)
   H+ [periplasm] + L-tryptophan [periplasm] ⇌ H+ [cytosol] + L-tryptophan [cytosol]

1052. thiomethyl-sulphoxide-acetaminophen-glucuronide diffusion extracellular to periplasm (TSACMGLUCtex)
   thiomethyl-sulphoxide-acetaminophen-glucuronide [extracellular space] ⇌ thiomethyl-sulphoxide-acetaminophen-glucuronide [periplasm]

1053. Glucuronate transport in via proton symport thiomethyl-sulphoxide-acetaminophen-glucuronide, periplasmatic (TSACMGLUCt2pp)
   H+ [periplasm] + thiomethyl-sulphoxide-acetaminophen-glucuronide [periplasm] → H+ [cytosol] + thiomethyl-sulphoxide-acetaminophen-glucuronide [cytosol]

1054. thiosulfate(2-) diffusion extracellular to periplasm (TSULtex)
   thiosulfate(2-) [extracellular space] ⇌ thiosulfate(2-) [periplasm]

1055. thiosulfate transport via ABC system, periplasmatic (TSULabcpp), EC 3.6.3.25
   ATP [cytosol] + H2O [cytosol] + thiosulfate(2-) [periplasm] → ADP [cytosol] + H+ [cytosol] + phosphate [cytosol] + thiosulfate(2-) [cytosol]

1056. tetradecanoate (n-C14:0) diffusion extracellular to periplasm (TTDCAtex)
   tetradecanoate (n-C14:0) [extracellular space] ⇌ tetradecanoate (n-C14:0) [periplasm]

1057. Tetradecanoate transport via proton symport, periplasmatic (TTDCAt2pp)
   H+ [periplasm] + tetradecanoate (n-C14:0) [periplasm] → H+ [cytosol] + tetradecanoate (n-C14:0) [cytosol]

1058. L-tyrosine diffusion extracellular to periplasm (TYR_Ltex)
   L-tyrosine [extracellular space] ⇌ L-tyrosine [periplasm]

1059. L-tyrosine reversible transport via proton symport, periplasmatic (TYRt2rpp)
   H+ [periplasm] + L-tyrosine [periplasm] ⇌ H+ [cytosol] + L-tyrosine [cytosol]

1060. uracil diffusion extracellular to periplasm (URAtex)
   uracil [extracellular space] ⇌ uracil [periplasm]

1061. uracil transport in via proton symport, periplasmatic (URAt2pp)
   H+ [periplasm] + uracil [periplasm] → H+ [cytosol] + uracil [cytosol]

1062. Uridine diffusion extracellular to periplasm (URItex)
   Uridine [extracellular space] ⇌ Uridine [periplasm]

1063. Uridine Transport in via Proton Symport Reversible, periplasmatic (URIt2rpp)
   H+ [periplasm] + Uridine [periplasm] ⇌ H+ [cytosol] + Uridine [cytosol]

1064. Uridine Transport in via Sodium Symport, periplasmatic (URIt4pp)
   Sodium [periplasm] + Uridine [periplasm] → Sodium [cytosol] + Uridine [cytosol]

1065. L-valine diffusion extracellular to periplasm (VAL_Ltex)
   L-valine [extracellular space] ⇌ L-valine [periplasm]

1066. L-valine transport via ABC system, periplasmatic (VALabcpp)
   ATP [cytosol] + H2O [cytosol] + L-valine [periplasm] → ADP [cytosol] + H+ [cytosol] + phosphate [cytosol] + L-valine [cytosol]

1067. L-valine reversible transport via proton symport, periplasmatic (VALt2rpp)
   H+ [periplasm] + L-valine [periplasm] ⇌ H+ [cytosol] + L-valine [cytosol]

1068. L-Valine Transport in via Sodium Symport, periplasmatic (VALt4pp)
   Sodium [periplasm] + L-valine [periplasm] → Sodium [cytosol] + L-valine [cytosol]

1069. Xanthine diffusion extracellular to periplasm (XANtex)
   Xanthine [extracellular space] ⇌ Xanthine [periplasm]

1070. xanthine transport in via proton symport, periplasmatic (XANt2pp)
   H+ [periplasm] + Xanthine [periplasm] → H+ [cytosol] + Xanthine [cytosol]

1071. xanthosine diffusion extracellular to periplasm (XTSNtex)
   xanthosine [extracellular space] ⇌ xanthosine [periplasm]

1072. Xanthosine transport via proton symport (periplasm), periplasmatic (XTSNt2rpp)
   H+ [periplasm] + xanthosine [periplasm] ⇌ H+ [cytosol] + xanthosine [cytosol]

1073. aldehydo-D-xylose diffusion extracellular to periplasm (XYL_Dtex)
   aldehydo-D-xylose [extracellular space] ⇌ aldehydo-D-xylose [periplasm]

1074. D-xylose transport via ABC system, periplasmatic (XYLabcpp)
   ATP [cytosol] + H2O [cytosol] + aldehydo-D-xylose [periplasm] → ADP [cytosol] + H+ [cytosol] + phosphate [cytosol] + aldehydo-D-xylose [cytosol]

1075. D-Xylose Reversible Transport, periplasmatic (XYLtpp)
   aldehydo-D-xylose [periplasm] ⇌ aldehydo-D-xylose [cytosol]

1076. Zinc diffusion extracellular to periplasm (ZN2tex)
   Zinc [extracellular space] ⇌ Zinc [periplasm]

1077. zinc transport via ABC system, periplasmatic (ZNabcpp), EC 3.6.3.5
   ATP [cytosol] + H2O [cytosol] + Zinc [periplasm] → ADP [cytosol] + H+ [cytosol] + phosphate [cytosol] + Zinc [cytosol]